Microbial metabolism in diverse environments - Miscanthus floridulus (part 2 of 2)
KEGG pathway mflo01120
Organism: Miscanthus floridulus (Eukaryotes > Plants > Monocots > Grass family)
Genes are placed on KEGG's reference pathway by orthology. The organism may not use every step.

Further reactions:
(S)-4-Amino-5-oxopentanoate <=> 5-Aminolevulinate. 5-Aminolevulinate <=> (S)-4-Amino-5-oxopentanoate (R02272, EC 5.4.3.8). Catalysed by glutamate-1-semialdehyde 2,1-aminomutase: 136511953, 136516764.
5-Aminolevulinate <=> Porphobilinogen. 2 5-Aminolevulinate <=> Porphobilinogen + 2 H2O (R00036, EC 4.2.1.24). Catalysed by porphobilinogen synthase: 136519905, 136526896, 136526946.
Porphobilinogen <=> Hydroxymethylbilane. 4 Porphobilinogen + H2O <=> Hydroxymethylbilane + 4 Ammonia (R00084, EC 2.5.1.61). Catalysed by hydroxymethylbilane synthase: 136475803.
Hydroxymethylbilane <=> Uroporphyrinogen III. Hydroxymethylbilane <=> Uroporphyrinogen III + H2O (R03165, EC 4.2.1.75). Catalysed by uroporphyrinogen-III synthase: 136505527, 136540518.
Uroporphyrinogen III <=> Precorrin 2. 2 S-Adenosyl-L-methionine + Uroporphyrinogen III <=> 2 S-Adenosyl-L-homocysteine + Precorrin 2 (R03194, EC 2.1.1.107). Catalysed by uroporphyrin-III C-methyltransferase: 136450195, 136452539, 136531237, 136531239.
Isocitrate <=> Glyoxylate. Isocitrate <=> Succinate + Glyoxylate (R00479, EC 4.1.3.1). Catalysed by isocitrate/methylisocitrate lyase: 136546871, 136552460.
Isocitrate <=> 2-Oxoglutarate. Isocitrate + NAD+ <=> 2-Oxoglutarate + CO2 + NADH + H+ (R00709, EC 1.1.1.41). Catalysed by isocitrate dehydrogenase (NAD+): 136451945, 136455935, 136466373, 136467239, 136477618, 136493141, 136496691.
3-Phospho-D-glycerate <=> 3-Phosphonooxypyruvate. 3-Phospho-D-glycerate + NAD+ <=> 3-Phosphonooxypyruvate + NADH + H+ (R01513, EC 1.1.1.95). Catalysed by D-3-phosphoglycerate dehydrogenase / 2-oxoglutarate reductase: 136493913, 136493916, 136496394, 136502053.
D-Glyceraldehyde 3-phosphate <=> 3-Phospho-D-glycerate. D-Glyceraldehyde 3-phosphate + NADP+ + H2O <=> 3-Phospho-D-glycerate + NADPH + H+ (R01058, EC 1.2.1.9). Catalysed by glyceraldehyde-3-phosphate dehydrogenase (NADP+): 136457313, 136477155, 136500799.
D-Fructose 6-phosphate <=> D-Fructose 1,6-bisphosphate. Diphosphate + D-Fructose 6-phosphate <=> Orthophosphate + D-Fructose 1,6-bisphosphate (R00764, EC 2.7.1.90). Catalysed by diphosphate-dependent phosphofructokinase: 136464268, 136464328, 136474739, 136474749, 136499017, 136520215, 136520347, 136527805, 136541826, 136551576.
D-Ribose 5-phosphate <=> 5-Phospho-alpha-D-ribose 1-diphosphate. ATP + D-Ribose 5-phosphate <=> AMP + 5-Phospho-alpha-D-ribose 1-diphosphate (R01049, EC 2.7.6.1). Catalysed by ribose-phosphate pyrophosphokinase: 136462531, 136520342, 136521285, 136527881, 136535465.
Delta1-Piperideine-2-carboxylate <=> L-Pipecolate. L-Pipecolate + NAD+ <=> Delta1-Piperideine-2-carboxylate + NADH + H+ (R02201, EC 1.5.1.1). Catalysed by 1-piperideine-2-carboxylate/1-pyrroline-2-carboxylate reductase [NAD(P)H]: 136493079.
L-Pipecolate <=> (S)-2,3,4,5-Tetrahydropyridine-2-carboxylate. L-Pipecolate + Oxygen <=> (S)-2,3,4,5-Tetrahydropyridine-2-carboxylate + Hydrogen peroxide (R02204, EC 1.5.3.7). Catalysed by sarcosine oxidase / L-pipecolate oxidase: 136451842, 136452100, 136454066, 136457162, 136458198, 136458200, 136533668, 136546530, 136546532, 136552057.
L-2-Aminoadipate 6-semialdehyde <=> L-2-Aminoadipate. L-2-Aminoadipate 6-semialdehyde + NAD+ + H2O <=> L-2-Aminoadipate + NADH + H+ (R03102, EC 1.2.1.31). Catalysed by aldehyde dehydrogenase family 7 member A1: 136535291, 136541987, 136549888.
L-2-Aminoadipate 6-semialdehyde <=> L-2-Aminoadipate. L-2-Aminoadipate 6-semialdehyde + NADP+ + H2O <=> L-2-Aminoadipate + NADPH + H+ (R03103, EC 1.2.1.31). Catalysed by aldehyde dehydrogenase family 7 member A1: 136535291, 136541987, 136549888.
L-Serine <=> O-Acetyl-L-serine. L-Serine + Acetyl-CoA <=> O-Acetyl-L-serine + CoA (R00586, EC 2.3.1.30). Catalysed by serine O-acetyltransferase: 136449641, 136452872, 136452873, 136458896, 136480261, 136504926, 136505206, 136514177, 136517190, 136540462.
Hydrogen sulfide + O-Acetyl-L-serine <=> Acetate + L-Cysteine. O-Acetyl-L-serine + Hydrogen sulfide <=> L-Cysteine + Acetate (R00897, EC 2.5.1.47). Catalysed by cysteine synthase: 136449727, 136461954, 136463104, 136471397, 136471472, 136493028, 136506137, 136506674, 136520400, 136520425, 136520517, 136520856, 136520981, 136523435, 136527327, 136527476, 136527575, 136528460, 136528510, 136528515, 136529328, 136529795, 136549947; L-3-cyanoalanine synthase/ cysteine synthase: 136494393.
L-Serine <=> 5,10-Methylenetetrahydromethanopterin. L-Serine + 5,6,7,8-Tetrahydromethanopterin <=> 5,10-Methylenetetrahydromethanopterin + Glycine + H2O (R09099, EC 2.1.2.1). Catalysed by glycine hydroxymethyltransferase: 136450860, 136456922, 136456930, 136457700, 136483766, 136486814, 136505893, 136508274, 136518871.
2-Phospho-D-glycerate <=> 3-Phospho-D-glycerate (R01518, EC 5.4.2.11, 5.4.2.12). Catalysed by 2,3-bisphosphoglycerate-dependent phosphoglycerate mutase: 136467733, 136467759, 136474871, 136475017, 136508609, 136522642, 136529402, 136531864, 136552181; 2,3-bisphosphoglycerate-independent phosphoglycerate mutase: 136450657, 136457247, 136531979, 136532601, 136532602, 136545350; 2,3-bisphosphoglycerate-dependent phosphoglycerate mutase: 136473174, 136500643.
alpha-D-Glucose 6-phosphate <=> beta-D-Fructose 6-phosphate (R02740, EC 5.3.1.9). Catalysed by glucose-6-phosphate isomerase: 136516865, 136542032, 136549914.
Homogentisate <=> 4-Maleylacetoacetate. Homogentisate + Oxygen <=> 4-Maleylacetoacetate (R02519, EC 1.13.11.5). Catalysed by homogentisate 1,2-dioxygenase: 136527218, 136534987.
4-Maleylacetoacetate <=> 4-Fumarylacetoacetate (R03181, EC 5.2.1.2). Catalysed by maleylacetoacetate isomerase: 136467164, 136467165, 136467182, 136470085, 136481739, 136481778, 136484711, 136484853, 136484854, 136484856, 136504728, 136504876, 136505001, 136505398, 136507995, 136508161, 136533287.
3-Fumarylpyruvate <=> Fumarate + Pyruvate. 3-Fumarylpyruvate + H2O <=> Fumarate + Pyruvate (R01085, EC 3.7.1.5). Catalysed by acylpyruvate hydrolase: 136455375, 136480749, 136481499, 136513948, 136520173, 136534865, 136537546, 136540764, 136551610.
Formate <=> CO2. Formate + NAD+ <=> H+ + CO2 + NADH (R00519, EC 1.17.1.9). Catalysed by formate dehydrogenase: 136467599, 136477967, 136520322, 136528073.
S-(Hydroxymethyl)glutathione <=> S-Formylglutathione. S-(Hydroxymethyl)glutathione + NAD+ <=> S-Formylglutathione + NADH + H+ (R06983, EC 1.1.1.284). Catalysed by S-(hydroxymethyl)glutathione dehydrogenase / alcohol dehydrogenase: 136467963, 136478337, 136478341, 136505665, 136505687, 136535126, 136540494, 136540495, 136542627, 136547251, 136547253.
S-Formylglutathione <=> Formate. S-Formylglutathione + H2O <=> Formate + Glutathione (R00527, EC 3.1.2.12). Catalysed by S-formylglutathione hydrolase: 136451090, 136459877.
D-Gluconic acid <=> 6-Phospho-D-gluconate. ATP + D-Gluconic acid <=> ADP + 6-Phospho-D-gluconate (R01737, EC 2.7.1.12). Catalysed by gluconokinase: 136523269, 136527522, 136529014.
L-Aspartate 4-semialdehyde <=> (2S,4S)-4-Hydroxy-2,3,4,5-tetrahydrodipicolinate. L-Aspartate 4-semialdehyde + Pyruvate <=> (2S,4S)-4-Hydroxy-2,3,4,5-tetrahydrodipicolinate + H2O (R10147, EC 4.3.3.7). Catalysed by 4-hydroxy-tetrahydrodipicolinate synthase: 136491306, 136521672, 136521730, 136528845, 136528905.
Xanthine <=> Urate. Xanthine + NAD+ + H2O <=> Urate + NADH + H+ (R02103, EC 1.17.1.4). Catalysed by xanthine dehydrogenase/oxidase: 136529117, 136541874.
Urate <=> 5-Hydroxyisourate. Urate + Oxygen + H2O <=> 5-Hydroxyisourate + Hydrogen peroxide (R02106, EC 1.7.3.3). Catalysed by urate oxidase: 136453590, 136453666, 136459511.
(S)-Allantoin <=> Allantoate. (S)-Allantoin + H2O <=> Allantoate (R02425, EC 3.5.2.5). Catalysed by allantoinase: 136492830.
Urea <=> HCO3- + Ammonia. Urea + 2 H2O <=> HCO3- + 2 Ammonia (R13420, EC 3.5.1.5). Catalysed by urease: 136532270, 136541321.
Ammonia <=> L-Glutamine. ATP + L-Glutamate + Ammonia <=> ADP + Orthophosphate + L-Glutamine (R00253, EC 6.3.1.2). Catalysed by glutamine synthetase: 136467686, 136474754, 136475388, 136478035, 136497833, 136535387, 136536207, 136549787.
(S)-Ureidoglycolate <=> Ammonia + CO2. (S)-Ureidoglycolate + H2O <=> Glyoxylate + 2 Ammonia + CO2 (R00469, EC 3.5.1.116). Catalysed by ureidoglycolate amidohydrolase: 136504238, 136504250, 136504452.
Allantoate <=> (S)-Ureidoglycine. Allantoate + H2O <=> (S)-Ureidoglycine + Ammonia + CO2 (R02423, EC 3.5.3.9). Catalysed by allantoate deiminase: 136520565, 136525328, 136529287.
(S)-Ureidoglycine <=> (S)-Ureidoglycolate. (S)-Ureidoglycine + H2O <=> (S)-Ureidoglycolate + Ammonia (R05554, EC 3.5.3.26). Catalysed by (S)-ureidoglycine aminohydrolase: 136542344, 136552385.
1,3,7-Trimethyluric acid <=> 3,6,8-Trimethylallantoin. 1,3,7-Trimethyluric acid + Oxygen + 2 H2O <=> 3,6,8-Trimethylallantoin + CO2 + Hydrogen peroxide (R07981, EC 1.7.3.3). Catalysed by urate oxidase: 136453590, 136453666, 136459511.
Acrylic acid <=> Acrylamide. Acrylic acid + Ammonia <=> Acrylamide + H2O (R05551, EC 3.5.1.4). Catalysed by amidase: 136495577, 136497661, 136497852, 136550152, 136550154, 136552713, 136552719.
Sulfate <=> Adenylyl sulfate. ADP + Sulfate <=> Orthophosphate + Adenylyl sulfate (R00530, EC 2.7.7.5). Catalysed by sulfate adenylyltransferase (ADP) / adenylylsulfatase: 136492206, 136493264, 136497443.
3'-Phosphoadenylyl sulfate <=> Adenylyl sulfate. 3'-Phosphoadenylyl sulfate + H2O <=> Adenylyl sulfate + Orthophosphate (R00508, EC 3.1.3.7). Catalysed by 3'(2'), 5'-bisphosphate nucleotidase: 136464821, 136475142, 136552531; 3'(2'), 5'-bisphosphate nucleotidase / inositol polyphosphate 1-phosphatase: 136503266, 136504369, 136506719, 136506768.
Sulfite <=> Sulfate. Sulfite + Oxygen + H2O <=> Sulfate + Hydrogen peroxide (R00533, EC 1.8.3.1). Catalysed by sulfite oxidase: 136476942.
S-Sulfanylglutathione <=> Sulfite. S-Sulfanylglutathione + Oxygen + H2O <=> Glutathione + Sulfite (R08678, EC 1.13.11.18). Catalysed by sulfur dioxygenase: 136450263, 136458677.
Methanethiol <=> Hydrogen sulfide. Methanethiol + Oxygen + H2O <=> Hydrogen sulfide + Formaldehyde + Hydrogen peroxide (R01851, EC 1.8.3.4). Catalysed by methanethiol oxidase: 136451001, 136451003, 136459691, 136459750.
Thiosulfate <=> Sulfite. Thiosulfate + Cyanide ion <=> Sulfite + Thiocyanate (R01931, EC 2.8.1.1). Catalysed by thiosulfate/3-mercaptopyruvate sulfurtransferase: 136465802, 136504158, 136504349, 136514227, 136514228.
D-Glucose 1-phosphate <=> UDP-glucose. UTP + D-Glucose 1-phosphate <=> Diphosphate + UDP-glucose (R00289, EC 2.7.7.64, 2.7.7.9). Catalysed by UTP--glucose-1-phosphate uridylyltransferase: 136475476, 136534590, 136542239, 136550109, 136550110; UDP-sugar pyrophosphorylase: 136520317, 136527325, 136527568.
UDP-glucose <=> UDP-glucuronate. UDP-glucose + H2O + 2 NAD+ <=> UDP-glucuronate + 2 NADH + 2 H+ (R00286, EC 1.1.1.22). Catalysed by UDPglucose 6-dehydrogenase: 136467535, 136467624, 136471678, 136482960, 136517526, 136524161, 136531372, 136535524, 136541324, 136550163, 136550227.
O-Phospho-L-serine <=> L-Serine. O-Phospho-L-serine + H2O <=> L-Serine + Orthophosphate (R00582, EC 3.1.3.3). Catalysed by phosphoserine phosphatase: 136463405, 136479586, 136480056, 136482686, 136484144, 136487064.
Ethanol <=> Acetaldehyde. Ethanol + NADP+ <=> Acetaldehyde + NADPH + H+ (R00746, EC 1.1.1.2). Catalysed by alcohol dehydrogenase (NADP+): 136450731, 136450732, 136453538, 136456831, 136456832, 136459415, 136513434, 136513435, 136513437, 136514356, 136514358, 136517937.
Ethanol <=> Acetaldehyde. Ethanol + NAD+ <=> Acetaldehyde + NADH + H+ (R00754, EC 1.1.1.1). Catalysed by S-(hydroxymethyl)glutathione dehydrogenase / alcohol dehydrogenase: 136467963, 136478337, 136478341, 136505665, 136505687, 136535126, 136540494, 136540495, 136542627, 136547251, 136547253; alcohol dehydrogenase class-P: 136456847, 136467389, 136481892, 136481971, 136484822, 136486693, 136518921, 136538408, 136538417, 136538432.
D-Fructose 1-phosphate <=> Glycerone phosphate. D-Fructose 1-phosphate <=> Glycerone phosphate + D-Glyceraldehyde (R02568, EC 4.1.2.13). Catalysed by fructose-bisphosphate aldolase, class I: 136450953, 136450985, 136467045, 136483570, 136486423, 136486486, 136504454, 136504590, 136507970, 136508029, 136520618, 136525249, 136527188.
alpha-D-Glucose <=> beta-D-Glucose (R01602, EC 5.1.3.3). Catalysed by aldose 1-epimerase: 136463640, 136483650, 136484077, 136485628, 136485875, 136490703, 136493085, 136494510, 136496825, 136496955, 136497015, 136497182, 136497256, 136497728, 136498263, 136498308, 136498312, 136538708, 136539782.
beta-D-Glucose <=> beta-D-Glucose 6-phosphate. ATP + beta-D-Glucose <=> ADP + beta-D-Glucose 6-phosphate (R01600, EC 2.7.1.1). Catalysed by hexokinase: 136450439, 136450561, 136451096, 136455066, 136456528, 136457121, 136511932, 136513222, 136513590, 136514069, 136514118, 136517053, 136517648, 136517786.
alpha-D-Glucose <=> alpha-D-Glucose 6-phosphate. ATP + alpha-D-Glucose <=> ADP + alpha-D-Glucose 6-phosphate (R01786, EC 2.7.1.1). Catalysed by hexokinase: 136450439, 136450561, 136451096, 136455066, 136456528, 136457121, 136511932, 136513222, 136513590, 136514069, 136514118, 136517053, 136517648, 136517786.
D-Glucose 1-phosphate <=> alpha-D-Glucose 6-phosphate (R00959, EC 5.4.2.2). Catalysed by phosphoglucomutase: 136456237, 136472474, 136474771, 136475379, 136481598, 136534379, 136542828.
Benzoyl phosphate <=> Benzoate. Benzoyl phosphate + H2O <=> Benzoate + Orthophosphate (R01421, EC 3.6.1.7). Catalysed by acylphosphatase: 136521402.
D-Glucuronate <=> D-Glucuronate 1-phosphate. ATP + D-Glucuronate <=> ADP + D-Glucuronate 1-phosphate (R01476, EC 2.7.1.43). Catalysed by glucuronokinase: 136550600.
D-Glucuronate 1-phosphate <=> UDP-glucuronate. UTP + D-Glucuronate 1-phosphate <=> Diphosphate + UDP-glucuronate (R01381, EC 2.7.7.64). Catalysed by UDP-sugar pyrophosphorylase: 136520317, 136527325, 136527568.
Pyridoxine <=> Pyridoxal. Pyridoxine + NADP+ <=> Pyridoxal + NADPH + H+ (R01708, EC 1.1.1.65). Catalysed by pyridoxine 4-dehydrogenase: 136457131, 136523646, 136523743.
Pyridoxamine <=> Pyridoxal. Pyridoxamine + H2O + Oxygen <=> Pyridoxal + Ammonia + Hydrogen peroxide (R01710, EC 1.4.3.5). Catalysed by pyridoxamine 5'-phosphate oxidase: 136509347, 136540788.
Pyridoxine <=> Pyridoxal. Pyridoxine + Oxygen <=> Pyridoxal + Hydrogen peroxide (R01711, EC 1.4.3.5). Catalysed by pyridoxamine 5'-phosphate oxidase: 136509347, 136540788.
L-Homoserine <=> O-Phospho-L-homoserine. ATP + L-Homoserine <=> ADP + O-Phospho-L-homoserine (R01771, EC 2.7.1.39). Catalysed by homoserine kinase: 136466350, 136468089.
O-Phospho-L-homoserine <=> L-Threonine. O-Phospho-L-homoserine + H2O <=> L-Threonine + Orthophosphate (R01466, EC 4.2.3.1). Catalysed by threonine synthase: 136452754, 136452865, 136511702, 136517231, 136517412.
L-Threonine <=> Glycine. L-Threonine <=> Glycine + Acetaldehyde (R00751, EC 4.1.2.48). Catalysed by threonine aldolase: 136493297, 136493732, 136496869, 136497081, 136534762.
L-Homoserine <=> L-Aspartate 4-semialdehyde. L-Homoserine + NAD+ <=> L-Aspartate 4-semialdehyde + NADH + H+ (R01773, EC 1.1.1.3). Catalysed by bifunctional aspartokinase / homoserine dehydrogenase 1: 136541815, 136551566.
L-Homoserine <=> L-Aspartate 4-semialdehyde. L-Homoserine + NADP+ <=> L-Aspartate 4-semialdehyde + NADPH + H+ (R01775, EC 1.1.1.3). Catalysed by bifunctional aspartokinase / homoserine dehydrogenase 1: 136541815, 136551566.
Pectin <=> Pectate. Pectin + n H2O <=> n Methanol + Pectate (R02362, EC 3.1.1.11). Catalysed by pectinesterase: 136452094, 136452095, 136452955, 136453215, 136458191, 136458192, 136459180, 136475243, 136475246, 136477143, 136479185, 136483125, 136486221, 136489175, 136489229, 136493942, 136498044, 136500577, 136506626, 136509450, 136512296, 136513787, 136518032, 136518453, 136533600, 136537417, 136539105, 136540078, 136542599, 136542796, 136550620.
Pectate <=> Digalacturonate. Pectate + H2O <=> Digalacturonate + Pectate (R02360, EC 3.2.1.15). Catalysed by polygalacturonase: 136452500, 136452517, 136454784, 136456951, 136456972, 136476657, 136479270, 136479281, 136479302, 136479405, 136479413, 136479423, 136484729, 136485304, 136496007, 136503957, 136524264, 136535202, 136535390, 136537774, 136537777, 136550653.
Digalacturonate <=> D-Galacturonate. Digalacturonate + H2O <=> 2 D-Galacturonate (R07413, EC 3.2.1.67). Catalysed by galacturan 1,4-alpha-galacturonidase: 136458313, 136466794, 136466799, 136472957, 136475976, 136501427, 136502309, 136519413, 136519963, 136520022, 136521475, 136521558, 136521610, 136521773, 136524827, 136528210, 136528625.
Pectate <=> 4-(4-Deoxy-alpha-D-gluc-4-enuronosyl)-D-galacturonate. Pectate <=> 4-(4-Deoxy-alpha-D-gluc-4-enuronosyl)-D-galacturonate + Pectate (R02361, EC 4.2.2.2). Catalysed by pectate lyase: 136453388, 136462981, 136463031, 136476014, 136476079, 136488059, 136494342, 136506958, 136507086, 136507976, 136521032, 136521305, 136521311, 136521486, 136522017, 136522135, 136522494, 136527956, 136528758, 136528902, 136530935, 136538995.
(S)-Lactate <=> Pyruvate. (S)-Lactate + NAD+ <=> Pyruvate + NADH + H+ (R00703, EC 1.1.1.27). Catalysed by L-lactate dehydrogenase: 136462397, 136462398, 136462418, 136462419, 136470880, 136470881, 136470882, 136475510.
6-Hydroxyhexanoic acid <=> Adipate semialdehyde. 6-Hydroxyhexanoic acid + NADP+ <=> Adipate semialdehyde + NADPH + H+ (R05231, EC 1.1.1.2). Catalysed by alcohol dehydrogenase (NADP+): 136450731, 136450732, 136453538, 136456831, 136456832, 136459415, 136513434, 136513435, 136513437, 136514356, 136514358, 136517937.
LL-2,6-Diaminoheptanedioate <=> meso-2,6-Diaminoheptanedioate (R02735, EC 5.1.1.7). Catalysed by diaminopimelate epimerase: 136533025.
meso-2,6-Diaminoheptanedioate <=> L-Lysine. meso-2,6-Diaminoheptanedioate <=> L-Lysine + CO2 (R00451, EC 4.1.1.20). Catalysed by diaminopimelate decarboxylase: 136505022, 136505188, 136508045, 136508123.
3-Hydroxy-3-(4-methylpent-3-en-1-yl)glutaryl-CoA <=> 7-Methyl-3-oxo-6-octenoyl-CoA. 3-Hydroxy-3-(4-methylpent-3-en-1-yl)glutaryl-CoA <=> 7-Methyl-3-oxo-6-octenoyl-CoA + Acetate (R08090, EC 4.1.3.4). Catalysed by hydroxymethylglutaryl-CoA lyase: 136449800, 136449811, 136455916, 136483473.
(2E)-5-Methylhexa-2,4-dienoyl-CoA <=> 3-Hydroxy-5-methylhex-4-enoyl-CoA. (2E)-5-Methylhexa-2,4-dienoyl-CoA + H2O <=> 3-Hydroxy-5-methylhex-4-enoyl-CoA (R08093, EC 4.2.1.17). Catalysed by enoyl-CoA hydratase: 136466477, 136540049, 136540061.
O-Phospho-L-serine <=> 3-Phosphonooxypyruvate. O-Phospho-L-serine + 2-Oxoglutarate <=> 3-Phosphonooxypyruvate + L-Glutamate (R04173, EC 2.6.1.52). Catalysed by phosphoserine aminotransferase: 136506996, 136507004, 136507404, 136540633.
2,3,4,5-Tetrahydrodipicolinate <=> (2S,4S)-4-Hydroxy-2,3,4,5-tetrahydrodipicolinate. 2,3,4,5-Tetrahydrodipicolinate + NAD+ + H2O <=> (2S,4S)-4-Hydroxy-2,3,4,5-tetrahydrodipicolinate + NADH + H+ (R04198, EC 1.17.1.8). Catalysed by 4-hydroxy-tetrahydrodipicolinate reductase: 136472982, 136473034, 136500611, 136548844.
2,3,4,5-Tetrahydrodipicolinate <=> (2S,4S)-4-Hydroxy-2,3,4,5-tetrahydrodipicolinate. 2,3,4,5-Tetrahydrodipicolinate + NADP+ + H2O <=> (2S,4S)-4-Hydroxy-2,3,4,5-tetrahydrodipicolinate + NADPH + H+ (R04199, EC 1.17.1.8). Catalysed by 4-hydroxy-tetrahydrodipicolinate reductase: 136472982, 136473034, 136500611, 136548844.
Protoanemonin <=> cis-Acetylacrylate. Protoanemonin + H2O <=> cis-Acetylacrylate (R05510, EC 3.1.1.45). Catalysed by carboxymethylenebutenolidase: 136517595.
cis-4-Carboxymethylenebut-2-en-4-olide <=> 2-Maleylacetate. cis-4-Carboxymethylenebut-2-en-4-olide + H2O <=> 2-Maleylacetate (R03893, EC 3.1.1.45). Catalysed by carboxymethylenebutenolidase: 136517595.
Chloroacetaldehyde <=> Chloroacetic acid. Chloroacetaldehyde + NAD+ + H2O <=> Chloroacetic acid + NADH + H+ (R05286, EC 1.2.1.3). Catalysed by aldehyde dehydrogenase (NAD+): 136474464, 136474487, 136481633, 136481640, 136486456, 136492220, 136497237, 136497409, 136508151, 136520222, 136527174, 136547525, 136547571.
trans-3-Chloro-2-propene-1-ol <=> trans-3-Chloroallyl aldehyde. trans-3-Chloro-2-propene-1-ol + NAD+ <=> trans-3-Chloroallyl aldehyde + NADH + H+ (R05233, EC 1.1.1.1). Catalysed by S-(hydroxymethyl)glutathione dehydrogenase / alcohol dehydrogenase: 136467963, 136478337, 136478341, 136505665, 136505687, 136535126, 136540494, 136540495, 136542627, 136547251, 136547253.
trans-3-Chloroallyl aldehyde <=> trans-3-Chloroacrylic acid. trans-3-Chloroallyl aldehyde + H2O <=> trans-3-Chloroacrylic acid + 2 H+ (R05237, EC 1.2.1.3). Catalysed by aldehyde dehydrogenase (NAD+): 136474464, 136474487, 136481633, 136481640, 136486456, 136492220, 136497237, 136497409, 136508151, 136520222, 136527174, 136547525, 136547571.
cis-3-Chloro-2-propene-1-ol <=> cis-3-Chloroallyl aldehyde. cis-3-Chloro-2-propene-1-ol + NAD+ <=> cis-3-Chloroallyl aldehyde + NADH + H+ (R05234, EC 1.1.1.1). Catalysed by S-(hydroxymethyl)glutathione dehydrogenase / alcohol dehydrogenase: 136467963, 136478337, 136478341, 136505665, 136505687, 136535126, 136540494, 136540495, 136542627, 136547251, 136547253.
cis-3-Chloroallyl aldehyde <=> cis-3-Chloroacrylic acid. cis-3-Chloroallyl aldehyde + H2O <=> cis-3-Chloroacrylic acid + 2 H+ (R05238, EC 1.2.1.3). Catalysed by aldehyde dehydrogenase (NAD+): 136474464, 136474487, 136481633, 136481640, 136486456, 136492220, 136497237, 136497409, 136508151, 136520222, 136527174, 136547525, 136547571.
cis-2-Chloro-4-carboxymethylenebut-2-en-1,4-olide <=> 2-Chloromaleylacetate. cis-2-Chloro-4-carboxymethylenebut-2-en-1,4-olide + H2O <=> 2-Chloromaleylacetate (R05511, EC 3.1.1.45). Catalysed by carboxymethylenebutenolidase: 136517595.
trans-4-Carboxymethylenebut-2-en-4-olide <=> 2-Maleylacetate. trans-4-Carboxymethylenebut-2-en-4-olide + H2O <=> 2-Maleylacetate (R06838, EC 3.1.1.45). Catalysed by carboxymethylenebutenolidase: 136517595.
2,5-Dichloro-carboxymethylenebut-2-en-4-olide <=> 2,5-Dichloro-4-oxohex-2-enedioate. 2,5-Dichloro-carboxymethylenebut-2-en-4-olide + H2O <=> 2,5-Dichloro-4-oxohex-2-enedioate (R06835, EC 3.1.1.45). Catalysed by carboxymethylenebutenolidase: 136517595.
1-Hydroxymethylnaphthalene <=> 1-Naphthaldehyde. 1-Hydroxymethylnaphthalene + NAD+ <=> 1-Naphthaldehyde + NADH + H+ (R06917, EC 1.1.1.1). Catalysed by S-(hydroxymethyl)glutathione dehydrogenase / alcohol dehydrogenase: 136467963, 136478337, 136478341, 136505665, 136505687, 136535126, 136540494, 136540495, 136542627, 136547251, 136547253.
(2-Naphthyl)methanol <=> 2-Naphthaldehyde. (2-Naphthyl)methanol + NAD+ <=> 2-Naphthaldehyde + NADH + H+ (R06927, EC 1.1.1.1). Catalysed by S-(hydroxymethyl)glutathione dehydrogenase / alcohol dehydrogenase: 136467963, 136478337, 136478341, 136505665, 136505687, 136535126, 136540494, 136540495, 136542627, 136547251, 136547253.
2-Phenylacetamide <=> Phenylacetic acid. 2-Phenylacetamide + H2O <=> Phenylacetic acid + Ammonia (R02540, EC 3.5.1.4). Catalysed by amidase: 136495577, 136497661, 136497852, 136550152, 136550154, 136552713, 136552719.
Benzamide <=> Benzoate. Benzamide + H2O <=> Benzoate + Ammonia (R05590, EC 3.5.1.4). Catalysed by amidase: 136495577, 136497661, 136497852, 136550152, 136550154, 136552713, 136552719.
5-Fluoromuconolactone <=> 2-Maleylacetate. 5-Fluoromuconolactone + H2O <=> 2-Maleylacetate + Hydrofluoric acid (R08120, EC 3.1.1.45). Catalysed by carboxymethylenebutenolidase: 136517595.
4-Fluoromuconolactone <=> 2-Maleylacetate. 4-Fluoromuconolactone + H2O <=> 2-Maleylacetate + Hydrofluoric acid (R08121, EC 3.1.1.45). Catalysed by carboxymethylenebutenolidase: 136517595.
2,3,5-Trichlorodienelactone <=> 2,3,5-Trichloromaleylacetate. 2,3,5-Trichlorodienelactone + H2O <=> 2,3,5-Trichloromaleylacetate (R09136, EC 3.1.1.45). Catalysed by carboxymethylenebutenolidase: 136517595.
3-Chloro-2-methyldienelactone <=> 3-Chloro-2-methylmaleylacetate. 3-Chloro-2-methyldienelactone + H2O <=> 3-Chloro-2-methylmaleylacetate (R09220, EC 3.1.1.45). Catalysed by carboxymethylenebutenolidase: 136517595.
2-Chloro-5-methyl-cis-dienelactone <=> 2-Chloro-5-methylmaleylacetate. 2-Chloro-5-methyl-cis-dienelactone + H2O <=> 2-Chloro-5-methylmaleylacetate (R09222, EC 3.1.1.45). Catalysed by carboxymethylenebutenolidase: 136517595.
(R)-Lactate <=> Methylglyoxal. (R)-Lactate <=> Methylglyoxal + H2O (R09796, EC 4.2.1.130). Catalysed by D-lactate dehydratase: 136480120, 136480475, 136485298, 136494031, 136494057.

Other genes on the map:
136456295: probable isoprenylcysteine alpha-carbonyl methylesterase ICMEL2 isoform X1 [K15889; EC 3.1.1.-]
136512134: probable isoprenylcysteine alpha-carbonyl methylesterase ICME [K15889; EC 3.1.1.-]
136517278: probable isoprenylcysteine alpha-carbonyl methylesterase ICME [K15889; EC 3.1.1.-]

Modules complete in this genome:
Pentose phosphate pathway (Pentose phosphate cycle) (M00004)
Pentose phosphate pathway, oxidative phase, glucose-6P => ribulose-5P (M00006)
Pentose phosphate pathway, non-oxidative phase, fructose-6P => ribose-5P (M00007)
C4-dicarboxylic acid cycle, phosphoenolpyruvate carboxykinase type (M00170)
C4-dicarboxylic acid cycle, NAD - malic enzyme type (M00171)
C4-dicarboxylic acid cycle, NADP - malic enzyme type (M00172)
Assimilatory nitrate reduction, nitrate => ammonia (M00531)
CAM (Crassulacean acid metabolism), dark (M00168)
Reductive pentose phosphate cycle (Calvin cycle) (M00165)
CAM (Crassulacean acid metabolism), light (M00169)
